# 2-Oxocarboxylic acid metabolism - Staphylococcus nepalensis
KEGG pathway snl01210
Organism: Staphylococcus nepalensis (Prokaryotes > Bacteria > Bacilli > Staphylococcus)
Derived from the reference map by orthology, which does not show that the pathway is active here.
Class: Pathway map

Valine/isoleucine biosynthesis, pyruvate => valine / 2-oxobutanoate => isoleucine (module M00019, complete in this genome):
1) Pyruvate => (S)-2-Acetolactate. (S)-2-Acetolactate + CO2 <=> 2 Pyruvate (R00226, EC 2.2.1.6). Catalysed by acetolactate synthase I/II/III large subunit: BJD96_04575; acetolactate synthase I/III small subunit: BJD96_04570.
2) (S)-2-Acetolactate <=> 3-Hydroxy-3-methyl-2-oxobutanoic acid (R05071, EC 1.1.1.86). Catalysed by ketol-acid reductoisomerase: BJD96_04565.
3) 3-Hydroxy-3-methyl-2-oxobutanoic acid => (R)-2,3-Dihydroxy-3-methylbutanoate. (R)-2,3-Dihydroxy-3-methylbutanoate + NADP+ <=> 3-Hydroxy-3-methyl-2-oxobutanoic acid + NADPH + H+ (R04440, EC 1.1.1.86). Catalysed by ketol-acid reductoisomerase: BJD96_04565.
  Alternative to steps 2-3: (S)-2-Acetolactate => (R)-2,3-Dihydroxy-3-methylbutanoate. (R)-2,3-Dihydroxy-3-methylbutanoate + NADP+ <=> (S)-2-Acetolactate + NADPH + H+ (R04439, EC 1.1.1.86). Catalysed by ketol-acid reductoisomerase: BJD96_04565.
4) (R)-2,3-Dihydroxy-3-methylbutanoate => 3-Methyl-2-oxobutanoic acid. (R)-2,3-Dihydroxy-3-methylbutanoate <=> 3-Methyl-2-oxobutanoic acid + H2O (R04441, EC 4.2.1.9). Catalysed by dihydroxy-acid dehydratase: BJD96_12850.
5) 3-Methyl-2-oxobutanoic acid <=> L-Valine. L-Valine + 2-Oxoglutarate <=> 3-Methyl-2-oxobutanoic acid + L-Glutamate (R01214, EC 2.6.1.42). Catalysed by branched-chain amino acid aminotransferase: BJD96_12110.
6) New starting compound: 2-Oxobutanoate => (S)-2-Aceto-2-hydroxybutanoate. Pyruvate + 2-Oxobutanoate <=> (S)-2-Aceto-2-hydroxybutanoate + CO2 (R08648, EC 2.2.1.6). Catalysed by acetolactate synthase I/II/III large subunit: BJD96_04575; acetolactate synthase I/III small subunit: BJD96_04570.
7) (S)-2-Aceto-2-hydroxybutanoate <=> (R)-3-Hydroxy-3-methyl-2-oxopentanoate (R05069, EC 1.1.1.86). Catalysed by ketol-acid reductoisomerase: BJD96_04565.
8) (R)-3-Hydroxy-3-methyl-2-oxopentanoate => (R)-2,3-Dihydroxy-3-methylpentanoate. (R)-2,3-Dihydroxy-3-methylpentanoate + NADP+ <=> (R)-3-Hydroxy-3-methyl-2-oxopentanoate + NADPH + H+ (R05068, EC 1.1.1.86). Catalysed by ketol-acid reductoisomerase: BJD96_04565.
9) (R)-2,3-Dihydroxy-3-methylpentanoate => (S)-3-Methyl-2-oxopentanoic acid. (R)-2,3-Dihydroxy-3-methylpentanoate <=> (S)-3-Methyl-2-oxopentanoic acid + H2O (R05070, EC 4.2.1.9). Catalysed by dihydroxy-acid dehydratase: BJD96_12850.
10) (S)-3-Methyl-2-oxopentanoic acid <=> L-Isoleucine. L-Isoleucine + 2-Oxoglutarate <=> (S)-3-Methyl-2-oxopentanoic acid + L-Glutamate (R02199, EC 2.6.1.42). Catalysed by branched-chain amino acid aminotransferase: BJD96_12110.

Citrate cycle, first carbon oxidation, oxaloacetate => 2-oxoglutarate (module M00010, complete in this genome):
1) Oxaloacetate + Acetyl-CoA => Citrate. Citrate + CoA <=> Acetyl-CoA + H2O + Oxaloacetate (R00351, EC 2.3.3.5). Catalysed by 2-methylcitrate synthase: BJD96_05915.
2) Citrate => Isocitrate. Citrate <=> cis-Aconitate + H2O (R01325, EC 4.2.1.3). Catalysed by aconitate hydratase A / 2-methylisocitrate dehydratase: BJD96_07605. Then: Isocitrate <=> cis-Aconitate + H2O (R01900, EC 4.2.1.3). Catalysed by aconitate hydratase A / 2-methylisocitrate dehydratase: BJD96_07605. Alternatively: Citrate <=> Isocitrate (R01324, EC 4.2.1.3). Catalysed by aconitate hydratase A / 2-methylisocitrate dehydratase: BJD96_07605.
3) Isocitrate => 2-Oxoglutarate. Isocitrate + NADP+ <=> Oxalosuccinate + NADPH + H+ (R01899, EC 1.1.1.42). Catalysed by isocitrate dehydrogenase: BJD96_05920. Then: Oxalosuccinate <=> 2-Oxoglutarate + CO2 (R00268, EC 1.1.1.42). Catalysed by isocitrate dehydrogenase: BJD96_05920. Alternatively: Isocitrate + NADP+ <=> 2-Oxoglutarate + CO2 + NADPH + H+ (R00267, EC 1.1.1.42). Catalysed by isocitrate dehydrogenase: BJD96_05920.

Leucine biosynthesis, 2-oxoisovalerate => 2-oxoisocaproate (module M00432, complete in this genome):
1) 3-Methyl-2-oxobutanoic acid + Acetyl-CoA => alpha-Isopropylmalate. alpha-Isopropylmalate + CoA <=> Acetyl-CoA + 3-Methyl-2-oxobutanoic acid + H2O (R01213, EC 2.3.3.13). Catalysed by 2-isopropylmalate synthase: BJD96_04560.
2) alpha-Isopropylmalate => (2R,3S)-3-Isopropylmalate. alpha-Isopropylmalate <=> 2-Isopropylmaleate + H2O (R03968, EC 4.2.1.33). Catalysed by 3-isopropylmalate/(R)-2-methylmalate dehydratase large subunit: BJD96_04550; 3-isopropylmalate/(R)-2-methylmalate dehydratase small subunit: BJD96_04545. Then: (2R,3S)-3-Isopropylmalate <=> 2-Isopropylmaleate + H2O (R04001, EC 4.2.1.33). Catalysed by 3-isopropylmalate/(R)-2-methylmalate dehydratase large subunit: BJD96_04550; 3-isopropylmalate/(R)-2-methylmalate dehydratase small subunit: BJD96_04545.
3) (2R,3S)-3-Isopropylmalate => 4-Methyl-2-oxopentanoate. (2R,3S)-3-Isopropylmalate + NAD+ <=> (2S)-2-Isopropyl-3-oxosuccinate + NADH + H+ (R04426, EC 1.1.1.85). Catalysed by 3-isopropylmalate dehydrogenase: BJD96_04555. Then: 4-Methyl-2-oxopentanoate + CO2 <=> (2S)-2-Isopropyl-3-oxosuccinate (R01652). Non-enzymatic.

Ornithine biosynthesis, glutamate => ornithine (module M00028, partly present):
1) L-Glutamate => N-Acetyl-L-glutamate. Acetyl-CoA + L-Glutamate <=> CoA + N-Acetyl-L-glutamate (R00259, EC 2.3.1.1). Catalysed by glutamate N-acetyltransferase / amino-acid N-acetyltransferase: BJD96_01535.
2) N-Acetyl-L-glutamate => N-Acetyl-L-glutamate 5-phosphate. ATP + N-Acetyl-L-glutamate <=> ADP + N-Acetyl-L-glutamate 5-phosphate (R02649, EC 2.7.2.8). Catalysed by acetylglutamate kinase: BJD96_01540.
3) N-Acetyl-L-glutamate 5-phosphate => N-Acetyl-L-glutamate 5-semialdehyde. N-Acetyl-L-glutamate 5-semialdehyde + Orthophosphate + NADP+ <=> N-Acetyl-L-glutamate 5-phosphate + NADPH + H+ (R03443, EC 1.2.1.38). Catalysed by N-acetyl-gamma-glutamyl-phosphate reductase: BJD96_01530.
4) N-Acetyl-L-glutamate 5-semialdehyde => N-Acetylornithine. Reaction R02283. No gene is listed for this step.
5) N-Acetylornithine => L-Ornithine. N-Acetylornithine + L-Glutamate <=> L-Ornithine + N-Acetyl-L-glutamate (R02282, EC 2.3.1.35). Catalysed by glutamate N-acetyltransferase / amino-acid N-acetyltransferase: BJD96_01535.

Isoleucine biosynthesis, pyruvate => 2-oxobutanoate (module M00535, partly present):
1) Pyruvate => (R)-2-Methylmalate. Reaction R07399. No gene is listed for this step.
2) (R)-2-Methylmalate => 2-Methylmaleate. (R)-2-Methylmalate <=> 2-Methylmaleate + H2O (R03896, EC 4.2.1.35). Catalysed by 3-isopropylmalate/(R)-2-methylmalate dehydratase large subunit: BJD96_04550; 3-isopropylmalate/(R)-2-methylmalate dehydratase small subunit: BJD96_04545.
3) 2-Methylmaleate => D-erythro-3-Methylmalate. 2-Methylmaleate + H2O <=> D-erythro-3-Methylmalate (R03898, EC 4.2.1.35). Catalysed by 3-isopropylmalate/(R)-2-methylmalate dehydratase large subunit: BJD96_04550; 3-isopropylmalate/(R)-2-methylmalate dehydratase small subunit: BJD96_04545.
4) D-erythro-3-Methylmalate => 2-Oxobutanoate. 2-Oxobutanoate + CO2 + NADH + H+ <=> D-erythro-3-Methylmalate + NAD+ (R00994, EC 1.1.1.85). Catalysed by 3-isopropylmalate dehydrogenase: BJD96_04555.

Further reactions:
  L-Aspartate => 4-Phospho-L-aspartate. ATP + L-Aspartate <=> ADP + 4-Phospho-L-aspartate (R00480, EC 2.7.2.4). Catalysed by aspartate kinase: BJD96_07325, BJD96_08035.
  4-Phospho-L-aspartate => L-Aspartate 4-semialdehyde. L-Aspartate 4-semialdehyde + Orthophosphate + NADP+ <=> 4-Phospho-L-aspartate + NADPH + H+ (R02291, EC 1.2.1.11). Catalysed by aspartate-semialdehyde dehydrogenase: BJD96_07320.
  2-Oxoglutarate => Succinyl-CoA. 2 Reduced ferredoxin + Succinyl-CoA + CO2 + 2 H+ <=> 2 Oxidized ferredoxin + 2-Oxoglutarate + CoA (R01197, EC 1.2.7.11, 1.2.7.3). Catalysed by 2-oxoglutarate/2-oxoacid ferredoxin oxidoreductase subunit alpha: BJD96_08205.
  2-Oxoglutarate => Succinyl-CoA. 2-Oxoglutarate + CoA + NAD+ <=> Succinyl-CoA + CO2 + NADH + H+ (R08549, EC 1.2.1.105). Catalysed by 2-oxoglutarate dehydrogenase E1 component: BJD96_07195; dihydrolipoyl dehydrogenase: BJD96_06760, BJD96_09445; 2-oxoglutarate dehydrogenase E2 component (dihydrolipoamide succinyltransferase): BJD96_07200.
  2-Oxoadipate => Glutaryl-CoA. 2-Oxoadipate + CoA + NAD+ <=> Glutaryl-CoA + CO2 + NADH + H+ (R01933, EC 1.2.1.-). Catalysed by dihydrolipoyl dehydrogenase: BJD96_06760, BJD96_09445; 2-oxoglutarate dehydrogenase E2 component (dihydrolipoamide succinyltransferase): BJD96_07200.
  Pyruvate => Acetyl-CoA. Pyruvate + CoA + NAD+ <=> Acetyl-CoA + CO2 + NADH + H+ (R00209, EC 1.2.1.104). Catalysed by pyruvate dehydrogenase E1 component subunit alpha: BJD96_09460; pyruvate dehydrogenase E1 component subunit beta: BJD96_09455; dihydrolipoyl dehydrogenase: BJD96_06760, BJD96_09445.
  Pyruvate => Acetyl-CoA. 2 Reduced ferredoxin + Acetyl-CoA + CO2 + 2 H+ <=> 2 Oxidized ferredoxin + Pyruvate + CoA (R01196, EC 1.2.7.11). Catalysed by 2-oxoglutarate/2-oxoacid ferredoxin oxidoreductase subunit alpha: BJD96_08205.
  (S)-2-Acetolactate => (R)-Acetoin. (S)-2-Acetolactate <=> (R)-Acetoin + CO2 (R02948, EC 4.1.1.5). Catalysed by acetolactate decarboxylase: BJD96_02355.
  3-Methyl-2-oxobutanoic acid => 2-Methylpropanoyl-CoA. 3-Methyl-2-oxobutanoic acid + CoA + NAD+ <=> 2-Methylpropanoyl-CoA + CO2 + NADH + H+ (R01210, EC 1.2.1.25). Catalysed by 2-oxoisovalerate dehydrogenase E1 component subunit alpha: BJD96_06765; 2-oxoisovalerate dehydrogenase E1 component subunit beta: BJD96_06770; dihydrolipoyl dehydrogenase: BJD96_06760, BJD96_09445; 2-oxoisovalerate dehydrogenase E2 component (dihydrolipoyl transacylase): BJD96_06775.
  2-Oxobutanoate <=> (S)-2-Aminobutanoate. (S)-2-Aminobutanoate + 2-Oxoglutarate <=> 2-Oxobutanoate + L-Glutamate (R10991, EC 2.6.1.42). Catalysed by branched-chain amino acid aminotransferase: BJD96_12110.
  (S)-3-Methyl-2-oxopentanoic acid => (S)-2-Methylbutanoyl-CoA. (S)-3-Methyl-2-oxopentanoic acid + CoA + NAD+ <=> (S)-2-Methylbutanoyl-CoA + CO2 + NADH + H+ (R03171, EC 1.2.1.25). Catalysed by 2-oxoisovalerate dehydrogenase E1 component subunit alpha: BJD96_06765; 2-oxoisovalerate dehydrogenase E1 component subunit beta: BJD96_06770; dihydrolipoyl dehydrogenase: BJD96_06760, BJD96_09445; 2-oxoisovalerate dehydrogenase E2 component (dihydrolipoyl transacylase): BJD96_06775.
  alpha-Isopropylmalate => (2R,3S)-3-Isopropylmalate. (2R,3S)-3-Isopropylmalate <=> alpha-Isopropylmalate (R10170, EC 4.2.1.33). Catalysed by 3-isopropylmalate/(R)-2-methylmalate dehydratase large subunit: BJD96_04550; 3-isopropylmalate/(R)-2-methylmalate dehydratase small subunit: BJD96_04545.
  (2R,3S)-3-Isopropylmalate => 4-Methyl-2-oxopentanoate. (2R,3S)-3-Isopropylmalate + NAD+ <=> 4-Methyl-2-oxopentanoate + CO2 + NADH + H+ (R10052, EC 1.1.1.85). Catalysed by 3-isopropylmalate dehydrogenase: BJD96_04555.
  4-Methyl-2-oxopentanoate <=> L-Leucine. L-Leucine + 2-Oxoglutarate <=> 4-Methyl-2-oxopentanoate + L-Glutamate (R01090, EC 2.6.1.42). Catalysed by branched-chain amino acid aminotransferase: BJD96_12110.
  4-Methyl-2-oxopentanoate => 3-Methylbutanoyl-CoA. 4-Methyl-2-oxopentanoate + CoA + NAD+ <=> 3-Methylbutanoyl-CoA + CO2 + NADH + H+ (R01651, EC 1.2.1.25). Catalysed by 2-oxoisovalerate dehydrogenase E1 component subunit alpha: BJD96_06765; 2-oxoisovalerate dehydrogenase E1 component subunit beta: BJD96_06770; dihydrolipoyl dehydrogenase: BJD96_06760, BJD96_09445; 2-oxoisovalerate dehydrogenase E2 component (dihydrolipoyl transacylase): BJD96_06775.
  2-(2'-Methylthio)ethylmalic acid <=> 3-(2'-Methylthio)ethylmalic acid (R08620, EC 4.2.1.170). Catalysed by 3-isopropylmalate/(R)-2-methylmalate dehydratase large subunit: BJD96_04550.
  Links 2-Oxo-5-methylthiopentanoic acid and Homomethionine. 2-Oxo-5-methylthiopentanoic acid + L-Amino acid <=> Homomethionine + 2-Oxo acid (R08622, EC 2.6.1.-). Catalysed by branched-chain amino acid aminotransferase: BJD96_12110.
  2-(3'-Methylthio)propylmalic acid <=> 3-(3'-Methylthio)propylmalic acid (R08624, EC 4.2.1.170). Catalysed by 3-isopropylmalate/(R)-2-methylmalate dehydratase large subunit: BJD96_04550.
  Links 2-Oxo-6-methylthiohexanoic acid and Dihomomethionine. 2-Oxo-6-methylthiohexanoic acid + L-Amino acid <=> Dihomomethionine + 2-Oxo acid (R08626, EC 2.6.1.-). Catalysed by branched-chain amino acid aminotransferase: BJD96_12110.
  2-(4'-Methylthio)butylmalic acid <=> 3-(4'-Methylthio)butylmalic acid (R08628, EC 4.2.1.170). Catalysed by 3-isopropylmalate/(R)-2-methylmalate dehydratase large subunit: BJD96_04550.
  2-(5'-Methylthio)pentylmalic acid <=> 3-(5'-Methylthio)pentylmalic acid (R08634, EC 4.2.1.170). Catalysed by 3-isopropylmalate/(R)-2-methylmalate dehydratase large subunit: BJD96_04550.
  2-(6'-Methylthio)hexylmalic acid <=> 3-(6'-Methylthio)hexylmalic acid (R08641, EC 4.2.1.170). Catalysed by 3-isopropylmalate/(R)-2-methylmalate dehydratase large subunit: BJD96_04550.
  2-(7'-Methylthio)heptylmalic acid <=> 3-(7'-Methylthio)heptylmalic acid (R08645, EC 4.2.1.170). Catalysed by 3-isopropylmalate/(R)-2-methylmalate dehydratase large subunit: BJD96_04550.

Modules complete in this genome:
  Valine/isoleucine biosynthesis, pyruvate => valine / 2-oxobutanoate => isoleucine (M00019)
  Citrate cycle, first carbon oxidation, oxaloacetate => 2-oxoglutarate (M00010)
  Citrate cycle, second carbon oxidation, 2-oxoglutarate => oxaloacetate (M00011)
  Leucine biosynthesis, 2-oxoisovalerate => 2-oxoisocaproate (M00432)
